Model Exported from COBRA Toolbox (Diogo-Antunes/MastersProject): Amino Acid Metabolism: Methionine Metabolism
Organism: an organism or community that the file does not name
14 reactions and 12 genes.

- 4,5-dihydroxy-2,3-pentanedione => (2R,4S)-2-methyl-2,4-dihydroxydihydrofuran-3-one in the cytosol. 4,5-dihydroxy-2,3-pentanedione cyclization (spontaneous), spontaneous (no gene). PMID 29020004.
- H2O-H2O + (2R,4S)-2-methyl-2,4-dihydroxydihydrofuran-3-one => (2R,4S)-2-methyl-2,3,3,4-tetrahydroxytetrahydrofuran in the cytosol. (2R,4S)-2-methyl-2,3,3,4-tetrahydroxytetrahydrofuran synthesis (spontaneous), spontaneous (no gene). PMID 29020004.
- L-Homoserine + Succinyl-CoA => Coenzyme-A + O-Succinyl-L-homoserine in the cytosol. Homoserine O-succinyltransferase (EC 2.3.1.46), encoded by L_RS10050. PMID 23974365, 32194617, 29147021, 29020004.
- L-Cysteine + O-Succinyl-L-homoserine <=> L-Cystathionine + H+ + Succinate in the cytosol. O-succinylhomoserine lyase (L-cysteine) (EC 2.5.1.48), encoded by L_RS10045 or L_RS04145. PMID 23974365, 32194617, 29147021, 29020004.
- L-Cystathionine + H2O-H2O => L-Homocysteine + Ammonium + Pyruvate in the cytosol. Cystathionine b-lyase (EC 4.4.1.13), encoded by L_RS04145 or L_RS03365. PMID 23974365, 32194617, 26970054, 25527553, 29020004.
- 5-Methyltetrahydrofolate + L-Homocysteine => H+ + L-Methionine + 5,6,7,8-Tetrahydrofolate in the cytosol. Methionine synthase (EC 2.1.1.13), encoded by L_RS06580. PMID 32194617, 29147021, 29020004. Constrained in order to attain realistic phenotypes
- ATP + H2O-H2O + L-Methionine => S-Adenosyl-L-methionine + Phosphate + Diphosphate in the cytosol. Methionine adenosyltransferase (EC 2.5.1.6), encoded by L_RS09905. PMID 23974365, 32194617, 26970054, 29147021, 25527553, 30625152, 29020004.
- H2O-H2O + L-Methionine => 2-Oxobutanoate + Methanethiol + Ammonium in the cytosol. Methionine g lyase (EC 4.4.1.11), encoded by L_RS04145. PMID 23974365, 29147021.
- Hydrogen-peroxide + L-Methionine => H2O-H2O + L-Methionine Sulfoxide in the cytosol. Methionine oxidation (spontaneous), spontaneous (no gene). PMID 29020004.
- S-Adenosyl-L-homocysteine + H2O-H2O => Adenine + S-Ribosyl-L-homocysteine in the cytosol. S-adenosylhomocysteine nucleosidase (EC 3.2.2.9), encoded by L_RS09790. PMID 23974365, 32194617, 26970054, 29147021, 25527553, 29020004.
- L-Methionine Sulfoxide + Reduced-thioredoxin <=> H2O-H2O + L-Methionine + Oxidized-thioredoxin in the cytosol. L-methionine-S-oxide reductase (EC 1.8.4.13, 1.8.4.14), encoded by L_RS08575 and (L_RS08105 or L_RS10545).
- Hydrogen-peroxide + L-Methionine => H2O-H2O + L-methionine-R-sulfoxide in the cytosol. Methionine oxidation 2 (spontaneous), spontaneous (no gene). PMID 29020004.
- L-methionine-R-sulfoxide + Reduced-thioredoxin => H2O-H2O + L-Methionine + Oxidized-thioredoxin in the cytosol. L-methionine-R-sulfoxide reductase (EC 1.8.4.14), encoded by (L_RS08575 and L_RS01025) or (L_RS11525 and L_RS08575). PMID 29147021.
- L-Homocysteine + 5 Methyltetrahydropteroyltri L glutamate C25H36N8O12 => Tetrahydropteroyltri L glutamate C24H34N8O12 + L-Methionine in the cytosol. 5 methyltetrahydropteroyltriglutamate homocysteine S methyltransferase (EC 2.1.1.14), encoded by L_RS06580. PMID 23974365, 25527553, 30625152.

Genes: L_RS09790, L_RS04145, L_RS03365, L_RS10050, L_RS09905, L_RS06580, L_RS08575, L_RS08105, L_RS10545, L_RS01025, L_RS11525, L_RS10045